Cardiolipin Biosynthesis CL(22:6(4Z,7Z,10Z,13Z,16Z,19Z)/18:2(9Z,12Z)/16:0/16:1(9Z)) (SMP0243606)

Organism: Homo sapiens
Category: Metabolite Pathway / Metabolic

Reactions among these elements:
1. Dihydroxyacetone phosphate + NADH => Glycerol 3-phosphate + NAD; catalysed by Glycerol-3-phosphate dehydrogenase [NAD(+)], cytoplasmic (GPD1)
2. Docosahexaenoyl-CoA + Glycerol 3-phosphate => Coenzyme A + LysoPA(22:6(4Z,7Z,10Z,13Z,16Z,19Z)/0:0); catalysed by Glycerol-3-phosphate acyltransferase (GPAM)
3. LysoPA(22:6(4Z,7Z,10Z,13Z,16Z,19Z)/0:0) + Linoleoyl-CoA => PA(22:6(4Z,7Z,10Z,13Z,16Z,19Z)/18:2(9Z,12Z)) + Coenzyme A; catalysed by 1-Acyl-sn-glycerol-3-phosphate acyltransferase epsilon (AGPAT5)
4. Cytidine triphosphate + PA(22:6(4Z,7Z,10Z,13Z,16Z,19Z)/18:2(9Z,12Z)) => Pyrophosphate + CDP-DG(22:6(4Z,7Z,10Z,13Z,16Z,19Z)/18:2(9Z,12Z)); catalysed by Phosphatidate cytidylyltransferase 2 (CDS2)
5. CDP-DG(22:6(4Z,7Z,10Z,13Z,16Z,19Z)/18:2(9Z,12Z)) + Glycerol 3-phosphate => PGP(22:6(4Z,7Z,10Z,13Z,16Z,19Z)/18:2(9Z,12Z)) + Cytidine monophosphate; catalysed by CDP-diacylglycerol--glycerol-3-phosphate 3-phosphatidyltransferase, mitochondrial (PGS1)

Proteins:
Glycerol-3-phosphate dehydrogenase [NAD(+)], cytoplasmic (GPD1, P21695); 1-Acyl-sn-glycerol-3-phosphate acyltransferase epsilon (AGPAT5, Q9NUQ2); Phosphatidate cytidylyltransferase 2 (CDS2, O95674); CDP-diacylglycerol--glycerol-3-phosphate 3-phosphatidyltransferase, mitochondrial (PGS1, Q32NB8); Phosphatidylglycerophosphatase and protein-tyrosine phosphatase 1 (PTPMT1, Q8WUK0); Cardiolipin synthase (CRLS1, Q9UJA2); Glycerol-3-phosphate acyltransferase

Genes in the diagram:
GPAM

Metabolites:
CDP-DG(16:0/16:1(9Z)); CDP-DG(22:6(4Z,7Z,10Z,13Z,16Z,19Z)/18:2(9Z,12Z)); Coenzyme A; Cytidine monophosphate; Cytidine triphosphate; Dihydroxyacetone phosphate; Docosahexaenoyl-CoA; Glycerol 3-phosphate; Hydrogen Ion; Linoleoyl-CoA; LysoPA(22:6(4Z,7Z,10Z,13Z,16Z,19Z)/0:0); NAD; NADH; PA(22:6(4Z,7Z,10Z,13Z,16Z,19Z)/18:2(9Z,12Z)); PG(16:0/16:0); PGP(22:6(4Z,7Z,10Z,13Z,16Z,19Z)/18:2(9Z,12Z)); Phosphate; Pyrophosphate; Water

Summary:
Cardiolipin (CL) is an important component of the inner mitochondrial membrane where it constitutes about 20% of the total lipid composition. It is essential for the optimal function of numerous enzymes that are involved in mitochondrial energy metabolism (Wikipedia). Cardiolipin biosynthesis occurs mainly in the mitochondria, but there also exists an alternative synthesis route for CDP-diacylglycerol that takes place in the endoplasmic reticulum. This second route may supplement this pathway. All membrane-localized enzymes are coloured dark green in the image. First, dihydroxyacetone phosphate (or glycerone phosphate) from glycolysis is used by the cytosolic enzyme glycerol-3-phosphate dehydrogenase [NAD(+)] to synthesize sn-glycerol 3-phosphate. Second, the mitochondrial outer membrane enzyme glycerol-3-phosphate acyltransferase esterifies an acyl-group to the sn-1 position of sn-glycerol 3-phosphate to form 1-acyl-sn-glycerol 3-phosphate (lysophosphatidic acid or LPA). Third, the enzyme 1-acyl-sn-glycerol-3-phosphate acyltransferase converts LPA into phosphatidic acid (PA or 1,2-diacyl-sn-glycerol 3-phosphate) by esterifying an acyl-group to the sn-2 position of the glycerol backbone. PA is then transferred to the inner mitochondrial membrane to continue cardiolipin synthesis. Fourth, magnesium-dependent phosphatidate cytidylyltransferase catalyzes the conversion of PA into CDP-diacylglycerol. Fifth, CDP-diacylglycerol--glycerol-3-phosphate 3-phosphatidyltransferase synthesizes phosphatidylglycerophosphate (PGP). Sixth, phosphatidylglycerophosphatase and protein-tyrosine phosphatase dephosphorylates PGP to form phosphatidylglycerol (PG). Last, cardiolipin synthase catalyzes the synthesis of cardiolipin by transferring a phosphatidyl group from a second CDP-diacylglycerol to PG. It requires a divalent metal cation cofactor.

References:
PMID 16678169, PMID 21173190, PMID 22409430, PMID 18238778, PMID 16460752, PMID 24549054, PMID 7772607, PMID 14702039, PMID 17974005